bile acids 3-O-epimerization in an organism or community that the file does not name
Subsystem of C_symbiosum (DriesClose/Validation-PaRMMoSaHN), a genome-scale metabolic model of an organism or community that the file does not name. It holds 8 reactions and 2 genes.

reaction | equation | compartment | EC | gene rule | PMID
rxn02890_c0: 3alpha-Hydroxy-5beta-cholanate:NAD+ oxidoreductase | NAD + Lithocholate <=> H+ + NADH + 3-Oxo-5beta-cholanate | cytosol | 1.1.1.52 | NOEMGP_04060 or NOEMGP_14435 | -
rxn41954_c0: 3beta-hydroxycholanate 3-dehydrogenase (NAD+) forming isoLCA | NAD + Isolithocholate <=> H+ + NADH + 3-Oxo-5beta-cholanate | cytosol | 1.1.1.391 | - | -
rxn21854_c0: 3,7,12-trioxo-5beta-cholanate dehydrogenase | NAD + Cholate <=> H+ + NADH + (5beta,7alpha,12alpha)-7,12-dihydroxy-3-oxocholan-24-oate | cytosol | 1.1.1.52 | NOEMGP_04060 or NOEMGP_14435 | -
rxn21855_c0: 3beta-hydroxysteroid dehydrogenase | H+ + NADH + (5beta,7alpha,12alpha)-7,12-dihydroxy-3-oxocholan-24-oate <=> NAD + (3beta,5beta,7alpha,12alpha)-3,7,12-trihydroxycholan-24-oate | cytosol | 1.1.1.391 | NOEMGP_14435 | -
rxn42927_c0: 3beta-hydroxycholanate 3-dehydrogenase (NAD+) forming isoDCA | NAD + 3beta,12alpha-dihydroxy-5beta-cholan-24-oate <=> H+ + NADH + (5beta,12alpha)-12-hydroxy-3-oxocholan-24-oate | cytosol | 1.1.1.391 | - | -
rxn45097_c0: 3alpha-hydroxycholanate dehydrogenase (NAD+) utilizing DCA | NAD + Deoxycholate <=> H+ + NADH + (5beta,12alpha)-12-hydroxy-3-oxocholan-24-oate | cytosol | - | NOEMGP_04060 or NOEMGP_14435 | -
rxn90075_c0: 3-alpha hydroxysteroid dehydrogenase, NAD+ dependent | NAD [cytosol] + Cholate [extracellular space] <=> H+ [cytosol] + NADH [cytosol] + (5beta,7alpha,12alpha)-7,12-dihydroxy-3-oxocholan-24-oate [extracellular space] | several | 1.1.1.52 | NOEMGP_04060 or NOEMGP_14435 | -
rxn90076_c0: 3-beta hydroxysteroid dehydrogenase, NAD+ dependent | H+ [cytosol] + NADH [cytosol] + (5beta,7alpha,12alpha)-7,12-dihydroxy-3-oxocholan-24-oate [extracellular space] <=> NAD [cytosol] + (3beta,5beta,7alpha,12alpha)-3,7,12-trihydroxycholan-24-oate [extracellular space] | several | 1.1.1.391 | NOEMGP_14435 | -

Genes: NOEMGP_04060, NOEMGP_14435